One subsystem of Path2Models BMID000000141632, a genome-scale metabolic model of Vibrio fischeri (strain ATCC 700601 / ES114): 33 reactions and 65 genes.
The model assigns no subsystems; reactions are grouped by the KEGG pathway of their KEGG reaction, so a group may be only a fragment of its pathway. Arrows are two-way because the pipeline did not curate directions.

1. Ectoine hydro-lyase, EC 4.2.1.108
   H2O + ectoine zwitterion ⇌ N(4)-acetyl-L-2,4-diaminobutyric acid zwitterion  (intracellular)
   Genes: VF_RS19095 [VF_A1124] or MetaCyc_GIWP_3885_MONOMER

2. L-2,4-diaminobutyrate acetyltransferase, EC 2.3.1.178
   H(+) + CoA + N(4)-acetyl-L-2,4-diaminobutyric acid zwitterion ⇌ acetyl-CoA(4-) + L-2,4-diazaniumylbutyrate  (intracellular)
   Genes: ectA [VF_A1122] or MetaCyc_GIWP_3883_MONOMER

3. L-2,4-diaminobutyrate:2-oxoglutarate 4-aminotransferase, EC 2.6.1.-, 2.6.1.76
   2-oxoglutarate + L-2,4-diazaniumylbutyrate ⇌ L-aspartate 4-semialdehyde + L-glutamate  (intracellular)
   Genes: ectB [VF_A1123] or MetaCyc_GIWP_3884_MONOMER

4. L-Aspartate-4-semialdehyde:NADP+ oxidoreductase (phosphorylating), EC 1.2.1.11
   H(+) + 4-phosphonato-L-aspartic acid(2-) + NADPH ⇌ L-aspartate 4-semialdehyde + NADP(+) + phosphate  (intracellular)
   Genes: asd [VF_1645] or VF_RS08830 [VF_1698] or MetaCyc_GIWP_1735_MONOMER or MetaCyc_GIWP_1795_MONOMER or MetaCyc_GIWP_2527_MONOMER

5. L-Homoserine:NAD+ oxidoreductase, EC 1.1.1.3
   H(+) + NADH(2-) + L-aspartate 4-semialdehyde ⇌ L-homoserine zwitterion + NAD(+)  (intracellular)
   Genes: thrA [VF_2118] or VF_RS11770 [VF_2266]

6. ATP:L-homoserine O-phosphotransferase, EC 2.7.1.39
   H(+) + O-phosphonato-L-homoserine(2-) + ADP ⇌ ATP + L-homoserine zwitterion  (intracellular)
   Genes: thrB [VF_2117] or MetaCyc_GIWP_2230_MONOMER

7. L-homoserine:NADP+ oxidoreductase, EC 1.1.1.3
   H(+) + L-aspartate 4-semialdehyde + NADPH ⇌ L-homoserine zwitterion + NADP(+)  (intracellular)
   Genes: thrA [VF_2118] or VF_RS11770 [VF_2266] or MetaCyc_GIWP_2231_MONOMER or MetaCyc_GIWP_2391_MONOMER

8. 3-Phospho-D-glycerate:NAD+ 2-oxidoreductase, EC 1.1.1.95
   H(+) + NADH(2-) + 3-phospho-hydroxypyruvate ⇌ 3-phospho-D-glycerate + NAD(+)  (intracellular)
   Genes: serA [VF_2106] or MetaCyc_GIWP_2219_MONOMER

9. 2-Phospho-D-glycerate 2,3-phosphomutase, EC 5.4.2.1, 5.4.2.4
   3-phospho-D-glycerate ⇌ 2-phospho-D-glycerate  (intracellular)
   Genes: gpmM [VF_0202] or MetaCyc_GIWP_201_MONOMER

10. ATP:(R)-glycerate 3-phosphotransferase, EC 2.7.1.31
   H(+) + 3-phospho-D-glycerate + ADP ⇌ D-glycerate + ATP  (intracellular)
   Genes: VF_RS11200 [VF_2157] or MetaCyc_GIWP_2275_MONOMER

11. L-threonine:NAD+ oxidoreductase, EC 1.1.1.103
   2 H(+) + NADH(2-) + L-2-amino-3-oxobutanoate ⇌ L-threonine zwitterion + NAD(+)  (intracellular)
   Genes: tdh [VF_A0417] or MetaCyc_GIWP_3160_MONOMER

12. dihydrolipoylprotein:NAD+ oxidoreductase, EC 1.8.1.4
   H(+) + NADH(2-) + lipoylprotein ⇌ dihydrolipoylprotein + NAD(+)  (intracellular)
   Genes: lpdA [VF_2178] or VF_RS11945 [VF_2301]

13. S-aminomethyldihydrolipoylprotein:(6S)-tetrahydrofolate aminomethyltransferase (ammonia-forming), EC 2.1.2.10
   NH4(+) + dihydrolipoylprotein + (6R)-5,10-methylenetetrahydrofolate ⇌ (6S)-5,6,7,8-tetrahydrofolate + S(8)-aminomethyldihydrolipoylprotein  (intracellular)
   Genes: gcvT [VF_A0700] or glyA [VF_0695]

14. glycine:lipoylprotein oxidoreductase (decarboxylating and acceptor-aminomethylating), EC 1.4.4.2
   CO(2) + S(8)-aminomethyldihydrolipoylprotein ⇌ glycine + lipoylprotein  (intracellular)
   Genes: gcvP [VF_A0703]

15. L-Serine:glyoxylate aminotransferase, EC 2.6.1.45
   L-serine + glyoxylate ⇌ glycine + 3-hydroxypyruvate  (intracellular)
   Genes: VF_RS01695 [VF_0339] or glyA [VF_0695]

16. L-Allothreonine acetaldehyde-lyase, EC 4.1.2.48, 4.1.2.49, 4.1.2.5
   glycine + acetaldehyde ⇌ L-allothreonine zwitterion  (intracellular)
   Genes: ltaE [VF_A0497] or MetaCyc_GIWP_3246_MONOMER

17. 5,10-Methylenetetrahydrofolate:glycine hydroxymethyltransferase, EC 2.1.2.1
   (6R)-5,10-methylenetetrahydrofolate + H2O + glycine ⇌ L-serine + (6S)-5,6,7,8-tetrahydrofolate  (intracellular)
   Genes: glyA [VF_0695] or gcvT [VF_A0700] or MetaCyc_GIWP_731_MONOMER

18. L-Serine:pyruvate aminotransferase, EC 2.6.1.51
   pyruvate + L-serine ⇌ L-alanine zwitterion + 3-hydroxypyruvate  (intracellular)
   Genes: VF_RS01695 [VF_0339] or MetaCyc_GIWP_345_MONOMER

19. O-phospho-L-serine phosphohydrolase, EC 3.1.3.2, 3.1.3.26, 3.1.3.3, 3.1.3.8
   H2O + O-phospho-L-serine ⇌ L-serine + phosphate  (intracellular)
   Genes: serB [VF_0509] or MetaCyc_GIWP_527_MONOMER

20. L-serine ammonia-lyase, EC 4.2.1.13, 4.3.1.15, 4.3.1.17, 4.3.1.19
   NH4(+) + pyruvate ⇌ L-serine  (intracellular)
   Genes: VF_RS06100 [VF_1176] or VF_RS18285 [VF_A0966] or ilvA [VF_2560] or MetaCyc_GIWP_3724_MONOMER or MetaCyc_GIWP_1236_MONOMER

21. CDP-diacylglycerol:L-serine 3-phosphatidyltransferase, EC 2.7.8.8
   H(+) + CMP + 3-sn-phosphatidyl-L-serine ⇌ a CDP-diacylglycerol + L-serine  (intracellular)
   Genes: pssA [VF_2428] or MetaCyc_GIWP_2556_MONOMER

22. L-serine hydro-lyase [adding 1-C-(indol-3-yl)glycerol 3-phosphate; L-tryptophan and glyceraldehyde-3-phosphate-forming], EC 4.2.1.20
   H2O + D-glyceraldehyde 3-phosphate + L-tryptophan zwitterion ⇌ L-serine + (1S,2R)-1-C-(indol-3-yl)glycerol 3-phosphate(2-)  (intracellular)
   Genes: trpA [VF_1027] or trpB [VF_1028] or MetaCyc_GIWP_1083_MONOMER or MetaCyc_GIWP_1084_MONOMER

23. L-threonine acetaldehyde-lyase (glycine-forming), EC 4.1.2.48, 4.1.2.5
   glycine + acetaldehyde ⇌ L-threonine zwitterion  (intracellular)
   Genes: ltaE [VF_A0497]

24. L-threonine ammonia-lyase (2-oxobutanoate-forming), EC 4.3.1.19
   NH4(+) + 2-oxobutanoate ⇌ L-threonine zwitterion  (intracellular)
   Genes: ilvA [VF_2560] or MetaCyc_GIWP_2724_MONOMER

25. O-phospho-L-homoserine phosphate-lyase (adding water;L-threonine-forming), EC 4.2.3.1, 4.2.99.2
   O-phosphonato-L-homoserine(2-) + H2O ⇌ L-threonine zwitterion + phosphate  (intracellular)
   Genes: VF_RS07530 [VF_1458] or thrC [VF_2116] or MetaCyc_GIWP_1531_MONOMER or MetaCyc_GIWP_2229_MONOMER

26. Acetyl-CoA:glycine C-acetyltransferase, EC 2.3.1.29, 2.3.1.37
   H(+) + CoA + L-2-amino-3-oxobutanoate ⇌ acetyl-CoA(4-) + glycine  (intracellular)
   Genes: VF_RS15545 [VF_A0418] or MetaCyc_GIWP_3161_MONOMER

27. Glycine:2-oxoglutarate aminotransferase, EC 2.6.1.4, 2.6.1.44
   2-oxoglutarate + glycine ⇌ glyoxylate + L-glutamate  (intracellular)
   Genes: VF_RS01695 [VF_0339]

28. 3-Phosphoserine:2-oxoglutarate aminotransferase, EC 2.6.1.52
   2-oxoglutarate + O-phospho-L-serine ⇌ 3-phospho-hydroxypyruvate + L-glutamate  (intracellular)
   Genes: serC [VF_0899] or MetaCyc_GIWP_948_MONOMER

29. Glycine:ferricytochrome-c oxidoreductase (deaminating), EC 1.4.2.1
   H2O + 2 ferricytochrome c + glycine ⇌ 2 H(+) + NH4(+) + 2 ferrocytochrome c + glyoxylate  (intracellular)
   Genes: VF_RS01695 [VF_0339]

30. glycine:oxygen oxidoreductase (deaminating), EC 1.4.3.19, 1.4.3.3
   H2O + glycine + dioxygen ⇌ NH4(+) + hydrogen peroxide + glyoxylate  (intracellular)
   Genes: VF_RS01695 [VF_0339]

31. aminoacetone:oxygen oxidoreductase(deaminating), EC 1.4.3.21, 1.4.3.4
   NH4(+) + hydrogen peroxide + methylglyoxal ⇌ ammonioacetone + H2O + dioxygen  (intracellular)

32. ATP:L-aspartate 4-phosphotransferase, EC 2.7.2.4
   ATP + L-aspartate(1-) ⇌ 4-phosphonato-L-aspartic acid(2-) + ADP  (intracellular)
   Genes: lysC [VF_0338] or VF_RS02735 [VF_0537] or thrA [VF_2118] or VF_RS11770 [VF_2266] or VF_RS19100 [VF_A1125] or MetaCyc_GIWP_3886_MONOMER or MetaCyc_GIWP_344_MONOMER or MetaCyc_GIWP_556_MONOMER

33. Trimethylaminoacetate:L-homosysteine S-methyltransferase, EC 2.1.1.5
   homocysteine zwitterion + betaine ⇌ N,N-dimethylglycine zwitterion + L-methionine zwitterion  (intracellular)
   Genes: metH [VF_0337] or metE [VF_1721]

Genes: gpmM, MetaCyc_GIWP_201_MONOMER, VF_RS19095, MetaCyc_GIWP_3885_MONOMER, ectA, MetaCyc_GIWP_3883_MONOMER, ectB, MetaCyc_GIWP_3884_MONOMER, VF_RS11200, MetaCyc_GIWP_2275_MONOMER, VF_RS01695, glyA, MetaCyc_GIWP_345_MONOMER, serA, MetaCyc_GIWP_2219_MONOMER, ltaE, MetaCyc_GIWP_3246_MONOMER, lysC, VF_RS02735, thrA, VF_RS11770, VF_RS19100, MetaCyc_GIWP_3886_MONOMER, MetaCyc_GIWP_344_MONOMER, MetaCyc_GIWP_556_MONOMER, serC, MetaCyc_GIWP_948_MONOMER, serB, MetaCyc_GIWP_527_MONOMER, gcvT, MetaCyc_GIWP_731_MONOMER, ilvA, MetaCyc_GIWP_2724_MONOMER, VF_RS07530, thrC, MetaCyc_GIWP_1531_MONOMER, MetaCyc_GIWP_2229_MONOMER, tdh, MetaCyc_GIWP_3160_MONOMER, VF_RS15545, MetaCyc_GIWP_3161_MONOMER, asd, VF_RS08830, MetaCyc_GIWP_1735_MONOMER, MetaCyc_GIWP_1795_MONOMER, MetaCyc_GIWP_2527_MONOMER, VF_RS06100, VF_RS18285, MetaCyc_GIWP_3724_MONOMER, MetaCyc_GIWP_1236_MONOMER, thrB, MetaCyc_GIWP_2230_MONOMER, gcvP, MetaCyc_GIWP_2231_MONOMER, MetaCyc_GIWP_2391_MONOMER, lpdA, VF_RS11945, pssA, MetaCyc_GIWP_2556_MONOMER, trpA, trpB, MetaCyc_GIWP_1083_MONOMER, MetaCyc_GIWP_1084_MONOMER, metH, metE

Subsystem: Glycine, serine and threonine metabolism